# 1-Acyl-sn-glycero-3-phosphoglycerol (N-C12:0) metabolism (SMP0694471)

Organism: Rhizobium etli
Category: Metabolite Pathway / Metabolic
Propagated by homology from SMP0653493

## Description
The metabolism of 1-Acyl-sn-glycero-3-phosphoethanolamine compounds represents a tightly coordinated sequence of biosynthetic and degradative processes that connect lipid metabolism with central carbon pathways such as glycolysis. The pathway typically begins with the formation of glycerol 3-phosphate, generated through the NADPH-dependent reduction of dihydroxyacetone phosphate (DHAP) by glycerol-3-phosphate dehydrogenase, linking the lipid pathway to glycolytic intermediates. This glycerol 3-phosphate then serves as a foundational scaffold for phospholipid biosynthesis. In the first acylation step, glycerol-3-phosphate acyltransferase transfers an acyl group from a corresponding acyl-CoA (such as lauroyl-, myristoyl-, or palmitoyl-CoA) to the sn-1 position, producing a lysophosphatidic acid (LysoPA) species. A second acyl chain, typically unsaturated, is added at the sn-2 position by 1-acylglycerol-3-phosphate O-acyltransferase, forming a fully acylated phosphatidic acid (PA). This PA is then activated by CDP-diglyceride synthetase using cytidine triphosphate (CTP) to yield CDP-diacylglycerol (CDP-DG), a key intermediate in the biosynthesis of phospholipids. Through the action of phosphatidylserine synthase, L-serine is incorporated to form phosphatidylserine (PS), which is subsequently decarboxylated by phosphatidylserine decarboxylase to produce phosphatidylethanolamine (PE). This PE can then undergo N-acylation of its ethanolamine headgroup, catalyzed by phospholipase A1, which transfers an additional acyl group (often saturated) from an acyl-CoA to form 1-Acyl-sn-glycero-3-phosphoethanolamine (N-acyl-PE). At this point, the N-acyl-PE molecule may function as a membrane-associated signaling or structural lipid. However, it can also be routed back into central metabolism. Glycerophosphoryl diester phosphodiesterase hydrolyzes the compound to yield 1-acyl-sn-glycerol 3-phosphate, ethanolamine, and a proton. The liberated ethanolamine is further catabolized by ethanolamine ammonia-lyase, which converts it into acetaldehyde and ammonia. Acetaldehyde is then oxidized by acetaldehyde dehydrogenase in the presence of NAD⁺ and Coenzyme A to form acetyl-CoA, a core metabolic intermediate that feeds directly into the TCA cycle or glycolysis via the acetyl-CoA.